AGORA2 Enterococcus faecalis ERV116: Fatty acid oxidation
Organism: Enterococcus faecalis ERV116
5 reactions and 10 genes.

reaction | equation | compartment | EC | gene rule | PMID
O-Acylcarnitine acylhydrolase | Water + O-Acylcarnitine <-> R total + L-Carnitine + proton | cytosol | - | WP_002379076.1 or HMPREF1329_RS15975 | -
Acetyl Coenzyme A Carboxylase | Acetyl-CoA + ATP + Bicarbonate -> ADP + proton + Malonyl-CoA + hydrogenphosphate | cytosol | 6.4.1.2 | HMPREF1329_RS13695 | -
Malonyl Coenzyme A-Acp Transacylase | acyl carrier protein + Malonyl-CoA <-> Coenzyme A + Malonyl-[acyl-carrier protein] | cytosol | 2.3.1.85 | WP_002382452.1 or HMPREF1329_RS04010 | -
Acetyl Coenzyme A Acp Transacylase | acyl carrier protein + Acetyl-CoA <-> Acetyl-ACP + Coenzyme A | cytosol | 2.3.1.38 | (HMPREF1329_RS11280 or HMPREF1329_RS04020) and HMPREF1329_RS03995 | -
Palmitoyl-CoA:retinol O-acyltransferase | O2 + Palmitoyl-CoA (n-C16:0CoA) + All-trans-Retinol -> Retinyl Palmitate + Coenzyme A + Water | cytosol | - | HMPREF1329_RS04095 or WP_002355836.1 | -

Genes: WP_002379076.1, HMPREF1329_RS15975, HMPREF1329_RS13695, HMPREF1329_RS11280, HMPREF1329_RS04020, HMPREF1329_RS03995, WP_002382452.1, HMPREF1329_RS04010, HMPREF1329_RS04095, WP_002355836.1